Metabolic pathways - Pseudomonas simiae PCL1751 (part 1 of 10)
KEGG pathway pfw01100
Organism: Pseudomonas simiae PCL1751 (Prokaryotes > Bacteria > other Gammaproteobacteria > Pseudomonas)
Genes are placed on KEGG's reference pathway by orthology. The organism may not use every step.
Class: Pathway map

Fatty acid biosynthesis, elongation (module M00083, complete in this genome):
(1) Acetyl-[acyl-carrier protein] + Malonyl-[acyl-carrier protein] <=> Acetoacetyl-[acp]. Acetyl-[acyl-carrier protein] + Malonyl-[acyl-carrier protein] <=> Acetoacetyl-[acp] + CO2 + Acyl-carrier protein (R04355, EC 2.3.1.179, 2.3.1.41). Catalysed by 3-oxoacyl-[acyl-carrier-protein] synthase I: fabF (PF1751_v1c04000), fabB (PF1751_v1c17820); 3-oxoacyl-[acyl-carrier-protein] synthase II: fabF (PF1751_v1c03970), PF1751_v1c26630, PF1751_v1c42110.
(2) Acetoacetyl-[acp] <=> (3R)-3-Hydroxybutanoyl-[acyl-carrier protein]. (3R)-3-Hydroxybutanoyl-[acyl-carrier protein] + NADP+ <=> Acetoacetyl-[acp] + NADPH + H+ (R04533, EC 1.1.1.100). Catalysed by 3-oxoacyl-[acyl-carrier protein] reductase: fabG (PF1751_v1c03980), PF1751_v1c06150, PF1751_v1c10330, PF1751_v1c10340, PF1751_v1c19140, fabG (PF1751_v1c29580), PF1751_v1c34910, fabG (PF1751_v1c41530), fabG (PF1751_v1c42130).
(3) (3R)-3-Hydroxybutanoyl-[acyl-carrier protein] <=> But-2-enoyl-[acyl-carrier protein]. (3R)-3-Hydroxybutanoyl-[acyl-carrier protein] <=> But-2-enoyl-[acyl-carrier protein] + H2O (R04428, EC 4.2.1.59). Catalysed by 3-hydroxyacyl-[acyl-carrier protein] dehydratase / trans-2-decenoyl-[acyl-carrier protein] isomerase: fabA (PF1751_v1c17830); 3-hydroxyacyl-[acyl-carrier-protein] dehydratase: fabZ (PF1751_v1c12280).
(4) But-2-enoyl-[acyl-carrier protein] <=> Butyryl-[acp]. Butyryl-[acp] + NAD+ <=> But-2-enoyl-[acyl-carrier protein] + NADH + H+ (R04429, EC 1.3.1.9). Catalysed by enoyl-[acyl-carrier protein] reductase / trans-2-enoyl-CoA reductase (NAD+): PF1751_v1c15880.
(5) Butyryl-[acp] + Malonyl-[acyl-carrier protein] <=> 3-Oxohexanoyl-[acp]. Butyryl-[acp] + Malonyl-[acyl-carrier protein] <=> 3-Oxohexanoyl-[acp] + CO2 + Acyl-carrier protein (R04952, EC 2.3.1.179, 2.3.1.41). Catalysed by 3-oxoacyl-[acyl-carrier-protein] synthase I: fabF, fabB; 3-oxoacyl-[acyl-carrier-protein] synthase II: fabF, PF1751_v1c26630, PF1751_v1c42110.
(6) 3-Oxohexanoyl-[acp] <=> (3R)-3-Hydroxyhexanoyl-[acyl-carrier protein]. (3R)-3-Hydroxyhexanoyl-[acyl-carrier protein] + NADP+ <=> 3-Oxohexanoyl-[acp] + NADPH + H+ (R04953, EC 1.1.1.100). Catalysed by 3-oxoacyl-[acyl-carrier protein] reductase: fabG, PF1751_v1c06150, PF1751_v1c10330, PF1751_v1c10340, PF1751_v1c19140, PF1751_v1c34910.
(7) (3R)-3-Hydroxyhexanoyl-[acyl-carrier protein] <=> trans-Hex-2-enoyl-[acp]. (3R)-3-Hydroxyhexanoyl-[acyl-carrier protein] <=> trans-Hex-2-enoyl-[acp] + H2O (R04954, EC 4.2.1.59). Catalysed by 3-hydroxyacyl-[acyl-carrier protein] dehydratase / trans-2-decenoyl-[acyl-carrier protein] isomerase: fabA; 3-hydroxyacyl-[acyl-carrier-protein] dehydratase: fabZ.
(8) trans-Hex-2-enoyl-[acp] <=> Hexanoyl-[acp]. Hexanoyl-[acp] + NAD+ <=> trans-Hex-2-enoyl-[acp] + NADH + H+ (R04955, EC 1.3.1.9). Catalysed by enoyl-[acyl-carrier protein] reductase / trans-2-enoyl-CoA reductase (NAD+): PF1751_v1c15880.
(9) Hexanoyl-[acp] + Malonyl-[acyl-carrier protein] <=> 3-Oxooctanoyl-[acp]. Hexanoyl-[acp] + Malonyl-[acyl-carrier protein] <=> 3-Oxooctanoyl-[acp] + CO2 + Acyl-carrier protein (R04957, EC 2.3.1.179, 2.3.1.41). Catalysed by 3-oxoacyl-[acyl-carrier-protein] synthase I: fabF, fabB; 3-oxoacyl-[acyl-carrier-protein] synthase II: fabF, PF1751_v1c26630, PF1751_v1c42110.
(10) 3-Oxooctanoyl-[acp] <=> (3R)-3-Hydroxyoctanoyl-[acyl-carrier protein]. (3R)-3-Hydroxyoctanoyl-[acyl-carrier protein] + NADP+ <=> 3-Oxooctanoyl-[acp] + NADPH + H+ (R04536, EC 1.1.1.100). Catalysed by 3-oxoacyl-[acyl-carrier protein] reductase: fabG, PF1751_v1c06150, PF1751_v1c10330, PF1751_v1c10340, PF1751_v1c19140, PF1751_v1c34910.
(11) (3R)-3-Hydroxyoctanoyl-[acyl-carrier protein] <=> trans-Oct-2-enoyl-[acp]. (3R)-3-Hydroxyoctanoyl-[acyl-carrier protein] <=> trans-Oct-2-enoyl-[acp] + H2O (R04537, EC 4.2.1.59). Catalysed by 3-hydroxyacyl-[acyl-carrier protein] dehydratase / trans-2-decenoyl-[acyl-carrier protein] isomerase: fabA; 3-hydroxyacyl-[acyl-carrier-protein] dehydratase: fabZ.
(12) trans-Oct-2-enoyl-[acp] <=> Octanoyl-[acp]. Octanoyl-[acp] + NAD+ <=> trans-Oct-2-enoyl-[acp] + NADH + H+ (R04958, EC 1.3.1.9). Catalysed by enoyl-[acyl-carrier protein] reductase / trans-2-enoyl-CoA reductase (NAD+): PF1751_v1c15880.
(13) Octanoyl-[acp] + Malonyl-[acyl-carrier protein] <=> 3-Oxodecanoyl-[acp]. Octanoyl-[acp] + Malonyl-[acyl-carrier protein] <=> 3-Oxodecanoyl-[acp] + CO2 + Acyl-carrier protein (R04960, EC 2.3.1.179, 2.3.1.41). Catalysed by 3-oxoacyl-[acyl-carrier-protein] synthase I: fabF, fabB; 3-oxoacyl-[acyl-carrier-protein] synthase II: fabF, PF1751_v1c26630, PF1751_v1c42110.
(14) 3-Oxodecanoyl-[acp] <=> (3R)-3-Hydroxydecanoyl-[acyl-carrier protein]. (3R)-3-Hydroxydecanoyl-[acyl-carrier protein] + NADP+ <=> 3-Oxodecanoyl-[acp] + NADPH (R04534, EC 1.1.1.100). Catalysed by 3-oxoacyl-[acyl-carrier protein] reductase: fabG, PF1751_v1c06150, PF1751_v1c10330, PF1751_v1c10340, PF1751_v1c19140, PF1751_v1c34910.
(15) (3R)-3-Hydroxydecanoyl-[acyl-carrier protein] <=> trans-Dec-2-enoyl-[acp]. (3R)-3-Hydroxydecanoyl-[acyl-carrier protein] <=> trans-Dec-2-enoyl-[acp] + H2O (R04535, EC 4.2.1.59). Catalysed by 3-hydroxyacyl-[acyl-carrier protein] dehydratase / trans-2-decenoyl-[acyl-carrier protein] isomerase: fabA; 3-hydroxyacyl-[acyl-carrier-protein] dehydratase: fabZ.
(16) trans-Dec-2-enoyl-[acp] <=> Decanoyl-[acp]. Decanoyl-[acp] + NAD+ <=> trans-Dec-2-enoyl-[acp] + NADH + H+ (R04961, EC 1.3.1.9). Catalysed by enoyl-[acyl-carrier protein] reductase / trans-2-enoyl-CoA reductase (NAD+): PF1751_v1c15880.
(17) Decanoyl-[acp] + Malonyl-[acyl-carrier protein] <=> 3-Oxododecanoyl-[acp]. Decanoyl-[acp] + Malonyl-[acyl-carrier protein] <=> 3-Oxododecanoyl-[acp] + CO2 + Acyl-carrier protein (R04963, EC 2.3.1.179, 2.3.1.41). Catalysed by 3-oxoacyl-[acyl-carrier-protein] synthase I: fabF, fabB; 3-oxoacyl-[acyl-carrier-protein] synthase II: fabF, PF1751_v1c26630, PF1751_v1c42110.
(18) 3-Oxododecanoyl-[acp] <=> (3R)-3-Hydroxydodecanoyl-[acyl-carrier protein]. (3R)-3-Hydroxydodecanoyl-[acyl-carrier protein] + NADP+ <=> 3-Oxododecanoyl-[acp] + NADPH + H+ (R04964, EC 1.1.1.100). Catalysed by 3-oxoacyl-[acyl-carrier protein] reductase: fabG, PF1751_v1c06150, PF1751_v1c10330, PF1751_v1c10340, PF1751_v1c19140, PF1751_v1c34910.
(19) (3R)-3-Hydroxydodecanoyl-[acyl-carrier protein] <=> trans-Dodec-2-enoyl-[acp]. (3R)-3-Hydroxydodecanoyl-[acyl-carrier protein] <=> trans-Dodec-2-enoyl-[acp] + H2O (R04965, EC 4.2.1.59). Catalysed by 3-hydroxyacyl-[acyl-carrier protein] dehydratase / trans-2-decenoyl-[acyl-carrier protein] isomerase: fabA; 3-hydroxyacyl-[acyl-carrier-protein] dehydratase: fabZ.
(20) trans-Dodec-2-enoyl-[acp] <=> Dodecanoyl-[acyl-carrier protein]. Dodecanoyl-[acyl-carrier protein] + NAD+ <=> trans-Dodec-2-enoyl-[acp] + NADH + H+ (R04724, EC 1.3.1.9). Catalysed by enoyl-[acyl-carrier protein] reductase / trans-2-enoyl-CoA reductase (NAD+): PF1751_v1c15880.
(21) Dodecanoyl-[acyl-carrier protein] + Malonyl-[acyl-carrier protein] <=> 3-Oxotetradecanoyl-[acp]. Dodecanoyl-[acyl-carrier protein] + Malonyl-[acyl-carrier protein] <=> 3-Oxotetradecanoyl-[acp] + CO2 + Acyl-carrier protein (R04726, EC 2.3.1.179, 2.3.1.41). Catalysed by 3-oxoacyl-[acyl-carrier-protein] synthase I: fabF, fabB; 3-oxoacyl-[acyl-carrier-protein] synthase II: fabF, PF1751_v1c26630, PF1751_v1c42110.
(22) 3-Oxotetradecanoyl-[acp] <=> (3R)-3-Hydroxytetradecanoyl-[acyl-carrier protein]. (3R)-3-Hydroxytetradecanoyl-[acyl-carrier protein] + NADP+ <=> 3-Oxotetradecanoyl-[acp] + NADPH + H+ (R04566, EC 1.1.1.100). Catalysed by 3-oxoacyl-[acyl-carrier protein] reductase: fabG, PF1751_v1c06150, PF1751_v1c10330, PF1751_v1c10340, PF1751_v1c19140, PF1751_v1c34910.
(23) (3R)-3-Hydroxytetradecanoyl-[acyl-carrier protein] <=> trans-Tetradec-2-enoyl-[acp]. (3R)-3-Hydroxytetradecanoyl-[acyl-carrier protein] <=> trans-Tetradec-2-enoyl-[acp] + H2O (R04568, EC 4.2.1.59). Catalysed by 3-hydroxyacyl-[acyl-carrier protein] dehydratase / trans-2-decenoyl-[acyl-carrier protein] isomerase: fabA; 3-hydroxyacyl-[acyl-carrier-protein] dehydratase: fabZ.
(24) trans-Tetradec-2-enoyl-[acp] <=> Tetradecanoyl-[acp]. Tetradecanoyl-[acp] + NAD+ <=> trans-Tetradec-2-enoyl-[acp] + NADH + H+ (R04966, EC 1.3.1.9). Catalysed by enoyl-[acyl-carrier protein] reductase / trans-2-enoyl-CoA reductase (NAD+): PF1751_v1c15880.
(25) Tetradecanoyl-[acp] + Malonyl-[acyl-carrier protein] <=> 3-Oxohexadecanoyl-[acp]. Tetradecanoyl-[acp] + Malonyl-[acyl-carrier protein] <=> 3-Oxohexadecanoyl-[acp] + CO2 + Acyl-carrier protein (R04968, EC 2.3.1.179, 2.3.1.41). Catalysed by 3-oxoacyl-[acyl-carrier-protein] synthase I: fabF, fabB; 3-oxoacyl-[acyl-carrier-protein] synthase II: fabF, PF1751_v1c26630, PF1751_v1c42110.
(26) 3-Oxohexadecanoyl-[acp] <=> (3R)-3-Hydroxypalmitoyl-[acyl-carrier protein]. (3R)-3-Hydroxypalmitoyl-[acyl-carrier protein] + NADP+ <=> 3-Oxohexadecanoyl-[acp] + NADPH + H+ (R04543, EC 1.1.1.100). Catalysed by 3-oxoacyl-[acyl-carrier protein] reductase: fabG, PF1751_v1c06150, PF1751_v1c10330, PF1751_v1c10340, PF1751_v1c19140, PF1751_v1c34910.
(27) (3R)-3-Hydroxypalmitoyl-[acyl-carrier protein] <=> trans-Hexadec-2-enoyl-[acp]. (3R)-3-Hydroxypalmitoyl-[acyl-carrier protein] <=> trans-Hexadec-2-enoyl-[acp] + H2O (R04544, EC 4.2.1.59). Catalysed by 3-hydroxyacyl-[acyl-carrier protein] dehydratase / trans-2-decenoyl-[acyl-carrier protein] isomerase: fabA; 3-hydroxyacyl-[acyl-carrier-protein] dehydratase: fabZ.
(28) trans-Hexadec-2-enoyl-[acp] <=> Hexadecanoyl-[acp]. Hexadecanoyl-[acp] + NAD+ <=> trans-Hexadec-2-enoyl-[acp] + NADH + H+ (R04969, EC 1.3.1.9). Catalysed by enoyl-[acyl-carrier protein] reductase / trans-2-enoyl-CoA reductase (NAD+): PF1751_v1c15880.

beta-Oxidation (module M00087, complete in this genome):
(1) Palmitoyl-CoA <=> trans-Hexadec-2-enoyl-CoA. Palmitoyl-CoA + FAD <=> trans-Hexadec-2-enoyl-CoA + FADH2 (R01279, EC 1.3.3.6, 1.3.8.7, 1.3.8.8, 1.3.99.-). Catalysed by acyl-CoA oxidase: PF1751_v1c50560; acyl-CoA dehydrogenase: acdA (PF1751_v1c20090), PF1751_v1c29060, PF1751_v1c33180, PF1751_v1c40840; long-chain-acyl-CoA dehydrogenase: PF1751_v1c08070; acyl-CoA dehydrogenase: fadE (PF1751_v1c18180), fadE (PF1751_v1c29590).
(2) trans-Hexadec-2-enoyl-CoA <=> (S)-3-Hydroxyhexadecanoyl-CoA. (S)-3-Hydroxyhexadecanoyl-CoA <=> trans-Hexadec-2-enoyl-CoA + H2O (R04738, EC 4.2.1.17). Catalysed by enoyl-CoA hydratase: PF1751_v1c26990; 3-hydroxyacyl-CoA dehydrogenase / enoyl-CoA hydratase / 3-hydroxybutyryl-CoA epimerase: PF1751_v1c41680; 3-hydroxyacyl-CoA dehydrogenase / enoyl-CoA hydratase / 3-hydroxybutyryl-CoA epimerase / enoyl-CoA isomerase: fadB (PF1751_v1c15390).
(3) (S)-3-Hydroxyhexadecanoyl-CoA <=> 3-Oxopalmitoyl-CoA. (S)-3-Hydroxyhexadecanoyl-CoA + NAD+ <=> 3-Oxopalmitoyl-CoA + NADH + H+ (R04737, EC 1.1.1.35). Catalysed by 3-hydroxyacyl-CoA dehydrogenase / enoyl-CoA hydratase / 3-hydroxybutyryl-CoA epimerase: PF1751_v1c41680; 3-hydroxyacyl-CoA dehydrogenase / enoyl-CoA hydratase / 3-hydroxybutyryl-CoA epimerase / enoyl-CoA isomerase: fadB.
(4) 3-Oxopalmitoyl-CoA <=> Tetradecanoyl-CoA + Acetyl-CoA. Tetradecanoyl-CoA + Acetyl-CoA <=> CoA + 3-Oxopalmitoyl-CoA (R03991, EC 2.3.1.16). Catalysed by acetyl-CoA acyltransferase: fadA (PF1751_v1c15400), PF1751_v1c38140.
(5) Tetradecanoyl-CoA <=> trans-Tetradec-2-enoyl-CoA. Tetradecanoyl-CoA + FAD <=> trans-Tetradec-2-enoyl-CoA + FADH2 (R03990, EC 1.3.3.6, 1.3.8.7, 1.3.8.8, 1.3.99.-). Catalysed by acyl-CoA oxidase: PF1751_v1c50560; acyl-CoA dehydrogenase: acdA, PF1751_v1c29060, PF1751_v1c33180, PF1751_v1c40840; long-chain-acyl-CoA dehydrogenase: PF1751_v1c08070; acyl-CoA dehydrogenase: fadE.
(6) trans-Tetradec-2-enoyl-CoA <=> (S)-3-Hydroxytetradecanoyl-CoA. (S)-3-Hydroxytetradecanoyl-CoA <=> trans-Tetradec-2-enoyl-CoA + H2O (R04740, EC 4.2.1.17). Catalysed by enoyl-CoA hydratase: PF1751_v1c26990; 3-hydroxyacyl-CoA dehydrogenase / enoyl-CoA hydratase / 3-hydroxybutyryl-CoA epimerase: PF1751_v1c41680; 3-hydroxyacyl-CoA dehydrogenase / enoyl-CoA hydratase / 3-hydroxybutyryl-CoA epimerase / enoyl-CoA isomerase: fadB.
(7) (S)-3-Hydroxytetradecanoyl-CoA <=> 3-Oxotetradecanoyl-CoA. (S)-3-Hydroxytetradecanoyl-CoA + NAD+ <=> 3-Oxotetradecanoyl-CoA + NADH (R04739, EC 1.1.1.35). Catalysed by 3-hydroxyacyl-CoA dehydrogenase / enoyl-CoA hydratase / 3-hydroxybutyryl-CoA epimerase: PF1751_v1c41680; 3-hydroxyacyl-CoA dehydrogenase / enoyl-CoA hydratase / 3-hydroxybutyryl-CoA epimerase / enoyl-CoA isomerase: fadB.
(8) 3-Oxotetradecanoyl-CoA <=> Lauroyl-CoA + Acetyl-CoA. Lauroyl-CoA + Acetyl-CoA <=> CoA + 3-Oxotetradecanoyl-CoA (R03858, EC 2.3.1.16). Catalysed by acetyl-CoA acyltransferase: fadA, PF1751_v1c38140.
(9) Lauroyl-CoA <=> 2-trans-Dodecenoyl-CoA. Lauroyl-CoA + FAD <=> 2-trans-Dodecenoyl-CoA + FADH2 (R03857, EC 1.3.3.6, 1.3.8.7, 1.3.8.8, 1.3.99.-). Catalysed by acyl-CoA oxidase: PF1751_v1c50560; acyl-CoA dehydrogenase: acdA, PF1751_v1c29060, PF1751_v1c33180, PF1751_v1c40840; long-chain-acyl-CoA dehydrogenase: PF1751_v1c08070; acyl-CoA dehydrogenase: fadE.
(10) 2-trans-Dodecenoyl-CoA <=> (S)-3-Hydroxydodecanoyl-CoA. (S)-3-Hydroxydodecanoyl-CoA <=> 2-trans-Dodecenoyl-CoA + H2O (R04170, EC 4.2.1.17). Catalysed by enoyl-CoA hydratase: PF1751_v1c26990; 3-hydroxyacyl-CoA dehydrogenase / enoyl-CoA hydratase / 3-hydroxybutyryl-CoA epimerase: PF1751_v1c41680; 3-hydroxyacyl-CoA dehydrogenase / enoyl-CoA hydratase / 3-hydroxybutyryl-CoA epimerase / enoyl-CoA isomerase: fadB.
(11) (S)-3-Hydroxydodecanoyl-CoA <=> 3-Oxododecanoyl-CoA. (S)-3-Hydroxydodecanoyl-CoA + NAD+ <=> 3-Oxododecanoyl-CoA + NADH + H+ (R04741, EC 1.1.1.35). Catalysed by 3-hydroxyacyl-CoA dehydrogenase / enoyl-CoA hydratase / 3-hydroxybutyryl-CoA epimerase: PF1751_v1c41680; 3-hydroxyacyl-CoA dehydrogenase / enoyl-CoA hydratase / 3-hydroxybutyryl-CoA epimerase / enoyl-CoA isomerase: fadB.
(12) 3-Oxododecanoyl-CoA <=> Decanoyl-CoA + Acetyl-CoA. Decanoyl-CoA + Acetyl-CoA <=> CoA + 3-Oxododecanoyl-CoA (R04742, EC 2.3.1.16). Catalysed by acetyl-CoA acyltransferase: fadA, PF1751_v1c38140.
(13) Decanoyl-CoA <=> trans-Dec-2-enoyl-CoA. Decanoyl-CoA + FAD <=> trans-Dec-2-enoyl-CoA + FADH2 (R04754, EC 1.3.3.6, 1.3.8.7, 1.3.8.8, 1.3.99.-). Catalysed by acyl-CoA oxidase: PF1751_v1c50560; acyl-CoA dehydrogenase: acdA, PF1751_v1c29060, PF1751_v1c33180, PF1751_v1c40840; long-chain-acyl-CoA dehydrogenase: PF1751_v1c08070; acyl-CoA dehydrogenase: fadE.
(14) trans-Dec-2-enoyl-CoA <=> (S)-Hydroxydecanoyl-CoA. (S)-Hydroxydecanoyl-CoA <=> trans-Dec-2-enoyl-CoA + H2O (R04744, EC 4.2.1.17). Catalysed by enoyl-CoA hydratase: PF1751_v1c26990; 3-hydroxyacyl-CoA dehydrogenase / enoyl-CoA hydratase / 3-hydroxybutyryl-CoA epimerase: PF1751_v1c41680; 3-hydroxyacyl-CoA dehydrogenase / enoyl-CoA hydratase / 3-hydroxybutyryl-CoA epimerase / enoyl-CoA isomerase: fadB.
(15) (S)-Hydroxydecanoyl-CoA <=> 3-Oxodecanoyl-CoA. Reaction R04743. No gene is listed for this step.
(16) 3-Oxodecanoyl-CoA <=> Octanoyl-CoA + Acetyl-CoA. Octanoyl-CoA + Acetyl-CoA <=> CoA + 3-Oxodecanoyl-CoA (R03778, EC 2.3.1.16). Catalysed by acetyl-CoA acyltransferase: fadA, PF1751_v1c38140.
(17) Octanoyl-CoA <=> trans-Oct-2-enoyl-CoA. Octanoyl-CoA + FAD <=> trans-Oct-2-enoyl-CoA + FADH2 (R03777, EC 1.3.3.6, 1.3.8.7, 1.3.8.8, 1.3.99.-). Catalysed by acyl-CoA oxidase: PF1751_v1c50560; acyl-CoA dehydrogenase: acdA, PF1751_v1c29060, PF1751_v1c33180, PF1751_v1c40840; long-chain-acyl-CoA dehydrogenase: PF1751_v1c08070; acyl-CoA dehydrogenase: fadE.
(18) trans-Oct-2-enoyl-CoA <=> (S)-3-Hydroxyoctanoyl-CoA. (S)-3-Hydroxyoctanoyl-CoA <=> trans-Oct-2-enoyl-CoA + H2O (R04746, EC 4.2.1.17). Catalysed by enoyl-CoA hydratase: PF1751_v1c26990; 3-hydroxyacyl-CoA dehydrogenase / enoyl-CoA hydratase / 3-hydroxybutyryl-CoA epimerase: PF1751_v1c41680; 3-hydroxyacyl-CoA dehydrogenase / enoyl-CoA hydratase / 3-hydroxybutyryl-CoA epimerase / enoyl-CoA isomerase: fadB.
(19) (S)-3-Hydroxyoctanoyl-CoA <=> 3-Oxooctanoyl-CoA. (S)-3-Hydroxyoctanoyl-CoA + NAD+ <=> 3-Oxooctanoyl-CoA + NADH + H+ (R04745, EC 1.1.1.35). Catalysed by 3-hydroxyacyl-CoA dehydrogenase / enoyl-CoA hydratase / 3-hydroxybutyryl-CoA epimerase: PF1751_v1c41680; 3-hydroxyacyl-CoA dehydrogenase / enoyl-CoA hydratase / 3-hydroxybutyryl-CoA epimerase / enoyl-CoA isomerase: fadB.
(20) 3-Oxooctanoyl-CoA <=> Hexanoyl-CoA + Acetyl-CoA. Hexanoyl-CoA + Acetyl-CoA <=> CoA + 3-Oxooctanoyl-CoA (R04747, EC 2.3.1.16). Catalysed by acetyl-CoA acyltransferase: fadA, PF1751_v1c38140.
(21) Hexanoyl-CoA <=> trans-Hex-2-enoyl-CoA. Hexanoyl-CoA + FAD <=> trans-Hex-2-enoyl-CoA + FADH2 (R04751, EC 1.3.3.6, 1.3.8.1, 1.3.8.7, 1.3.8.8, 1.3.99.-). Catalysed by acyl-CoA oxidase: PF1751_v1c50560; butyryl-CoA dehydrogenase: PF1751_v1c27000; acyl-CoA dehydrogenase: acdA, PF1751_v1c29060, PF1751_v1c33180, PF1751_v1c40840; long-chain-acyl-CoA dehydrogenase: PF1751_v1c08070; acyl-CoA dehydrogenase: fadE.
(22) trans-Hex-2-enoyl-CoA <=> (S)-Hydroxyhexanoyl-CoA. (S)-Hydroxyhexanoyl-CoA <=> trans-Hex-2-enoyl-CoA + H2O (R04749, EC 4.2.1.17). Catalysed by enoyl-CoA hydratase: PF1751_v1c26990; 3-hydroxyacyl-CoA dehydrogenase / enoyl-CoA hydratase / 3-hydroxybutyryl-CoA epimerase: PF1751_v1c41680; 3-hydroxyacyl-CoA dehydrogenase / enoyl-CoA hydratase / 3-hydroxybutyryl-CoA epimerase / enoyl-CoA isomerase: fadB.
(23) (S)-Hydroxyhexanoyl-CoA <=> 3-Oxohexanoyl-CoA. (S)-Hydroxyhexanoyl-CoA + NAD+ <=> 3-Oxohexanoyl-CoA + NADH + H+ (R04748, EC 1.1.1.35). Catalysed by 3-hydroxyacyl-CoA dehydrogenase / enoyl-CoA hydratase / 3-hydroxybutyryl-CoA epimerase: PF1751_v1c41680; 3-hydroxyacyl-CoA dehydrogenase / enoyl-CoA hydratase / 3-hydroxybutyryl-CoA epimerase / enoyl-CoA isomerase: fadB.
(24) 3-Oxohexanoyl-CoA <=> Butanoyl-CoA + Acetyl-CoA. Acetyl-CoA + Butanoyl-CoA <=> CoA + 3-Oxohexanoyl-CoA (R01177, EC 2.3.1.16, 2.3.1.9). Catalysed by acetyl-CoA C-acetyltransferase: PF1751_v1c06160, PF1751_v1c19750, PF1751_v1c27010, PF1751_v1c29560, PF1751_v1c41690; acetyl-CoA acyltransferase: fadA, PF1751_v1c38140.
(25) Butanoyl-CoA <=> Crotonoyl-CoA. Butanoyl-CoA + FAD <=> FADH2 + Crotonoyl-CoA (R01175, EC 1.3.3.6, 1.3.8.1, 1.3.8.7, 1.3.99.-). Catalysed by acyl-CoA oxidase: PF1751_v1c50560; butyryl-CoA dehydrogenase: PF1751_v1c27000; acyl-CoA dehydrogenase: acdA, PF1751_v1c29060, PF1751_v1c33180, PF1751_v1c40840; acyl-CoA dehydrogenase: fadE.
(26) Crotonoyl-CoA <=> (S)-3-Hydroxybutanoyl-CoA. (S)-3-Hydroxybutanoyl-CoA <=> Crotonoyl-CoA + H2O (R03026, EC 4.2.1.17). Catalysed by enoyl-CoA hydratase: PF1751_v1c26990; 3-hydroxyacyl-CoA dehydrogenase / enoyl-CoA hydratase / 3-hydroxybutyryl-CoA epimerase: PF1751_v1c41680; 3-hydroxyacyl-CoA dehydrogenase / enoyl-CoA hydratase / 3-hydroxybutyryl-CoA epimerase / enoyl-CoA isomerase: fadB.
(27) (S)-3-Hydroxybutanoyl-CoA <=> Acetoacetyl-CoA. (S)-3-Hydroxybutanoyl-CoA + NAD+ <=> Acetoacetyl-CoA + NADH + H+ (R01975, EC 1.1.1.35). Catalysed by 3-hydroxyacyl-CoA dehydrogenase / enoyl-CoA hydratase / 3-hydroxybutyryl-CoA epimerase: PF1751_v1c41680; 3-hydroxyacyl-CoA dehydrogenase / enoyl-CoA hydratase / 3-hydroxybutyryl-CoA epimerase / enoyl-CoA isomerase: fadB.
(28) Acetoacetyl-CoA <=> Acetyl-CoA. 2 Acetyl-CoA <=> CoA + Acetoacetyl-CoA (R00238, EC 2.3.1.16, 2.3.1.9). Catalysed by acetyl-CoA C-acetyltransferase: PF1751_v1c06160, PF1751_v1c19750, PF1751_v1c27010, PF1751_v1c29560, PF1751_v1c41690; acetyl-CoA acyltransferase: fadA, PF1751_v1c38140.

Citrate cycle (TCA cycle, Krebs cycle) (module M00009, complete in this genome):
(1) Acetyl-CoA + Oxaloacetate <=> Citrate. Citrate + CoA <=> Acetyl-CoA + H2O + Oxaloacetate (R00351, EC 2.3.3.1, 2.3.3.5). Catalysed by citrate synthase: gltA (PF1751_v1c17610); 2-methylcitrate synthase: prpC (PF1751_v1c41390).
(2) Citrate <=> Isocitrate. Citrate <=> cis-Aconitate + H2O (R01325, EC 4.2.1.3). Catalysed by aconitate hydratase 2 / 2-methylisocitrate dehydratase: acnB (PF1751_v1c29180); aconitate hydratase A / 2-methylisocitrate dehydratase: acnA (PF1751_v1c15280). Then: Isocitrate <=> cis-Aconitate + H2O (R01900, EC 4.2.1.3). Catalysed by aconitate hydratase 2 / 2-methylisocitrate dehydratase: acnB; aconitate hydratase A / 2-methylisocitrate dehydratase: acnA. Alternatively: Citrate <=> Isocitrate (R01324, EC 4.2.1.3). Catalysed by aconitate hydratase 2 / 2-methylisocitrate dehydratase: acnB; aconitate hydratase A / 2-methylisocitrate dehydratase: acnA.
(3) Isocitrate <=> 2-Oxoglutarate. Isocitrate + NADP+ <=> Oxalosuccinate + NADPH + H+ (R01899, EC 1.1.1.42). Catalysed by isocitrate dehydrogenase: icd (PF1751_v1c32250), icd (PF1751_v1c32260). Then: Oxalosuccinate <=> 2-Oxoglutarate + CO2 (R00268, EC 1.1.1.42). Catalysed by isocitrate dehydrogenase: icd. Alternatively: Isocitrate + NADP+ <=> 2-Oxoglutarate + CO2 + NADPH + H+ (R00267, EC 1.1.1.42). Catalysed by isocitrate dehydrogenase: icd.
(4) 2-Oxoglutarate + Enzyme N6-(lipoyl)lysine => [Dihydrolipoyllysine-residue succinyltransferase] S-succinyldihydrolipoyllysine. 2-Oxoglutarate + Thiamin diphosphate <=> 3-Carboxy-1-hydroxypropyl-ThPP + CO2 (R00621, EC 1.2.4.2). Catalysed by 2-oxoglutarate dehydrogenase E1 component: sucA (PF1751_v1c17660). Then: 3-Carboxy-1-hydroxypropyl-ThPP + Enzyme N6-(lipoyl)lysine <=> [Dihydrolipoyllysine-residue succinyltransferase] S-succinyldihydrolipoyllysine + Thiamin diphosphate (R03316, EC 1.2.4.2). Catalysed by 2-oxoglutarate dehydrogenase E1 component: sucA. Alternatively: 2-Oxoglutarate + Enzyme N6-(lipoyl)lysine <=> [Dihydrolipoyllysine-residue succinyltransferase] S-succinyldihydrolipoyllysine + CO2 (R01700, EC 1.2.4.2). Catalysed by 2-oxoglutarate dehydrogenase E1 component: sucA.
(5) [Dihydrolipoyllysine-residue succinyltransferase] S-succinyldihydrolipoyllysine => Succinyl-CoA + Enzyme N6-(dihydrolipoyl)lysine. Succinyl-CoA + Enzyme N6-(dihydrolipoyl)lysine <=> CoA + [Dihydrolipoyllysine-residue succinyltransferase] S-succinyldihydrolipoyllysine (R02570, EC 2.3.1.61). Catalysed by 2-oxoglutarate dehydrogenase E2 component (dihydrolipoamide succinyltransferase): sucB (PF1751_v1c17670).
(6) Enzyme N6-(dihydrolipoyl)lysine <=> Enzyme N6-(lipoyl)lysine. Enzyme N6-(dihydrolipoyl)lysine + NAD+ <=> Enzyme N6-(lipoyl)lysine + NADH + H+ (R07618, EC 1.8.1.4). Catalysed by dihydrolipoyl dehydrogenase: lpd (PF1751_v1c17680), bkdC (PF1751_v1c34260).
(7) Succinyl-CoA <=> Succinate. ATP + Succinate + CoA <=> ADP + Orthophosphate + Succinyl-CoA (R00405, EC 6.2.1.5). Catalysed by succinyl-CoA synthetase alpha subunit: sucD (PF1751_v1c17700); succinyl-CoA synthetase beta subunit: sucC (PF1751_v1c17690). Alternatively: Succinyl-CoA + Acetate <=> Acetyl-CoA + Succinate (R10343, EC 2.8.3.18). Catalysed by succinyl-CoA:acetate CoA-transferase: PF1751_v1c01090.
(8) Succinate <=> Fumarate. Quinone + Succinate <=> Hydroquinone + Fumarate (R02164, EC 1.3.5.1). Catalysed by succinate dehydrogenase flavoprotein subunit: sdhA (PF1751_v1c17640); succinate dehydrogenase iron-sulfur subunit: sdhB (PF1751_v1c17650); succinate dehydrogenase cytochrome b subunit: sdhC (PF1751_v1c17620); succinate dehydrogenase membrane anchor subunit: sdhD (PF1751_v1c17630).
(9) Fumarate <=> (S)-Malate. (S)-Malate <=> Fumarate + H2O (R01082, EC 4.2.1.2). Catalysed by fumarate hydratase, class I: fumA (PF1751_v1c44450); fumarate hydratase, class II: fumC (PF1751_v1c08410), PF1751_v1c21890, fumC (PF1751_v1c38120).
(10) (S)-Malate <=> Oxaloacetate. (S)-Malate + Quinone <=> Oxaloacetate + Hydroquinone (R00361, EC 1.1.5.4). Catalysed by malate dehydrogenase (quinone): mqo (PF1751_v1c08710), mqo (PF1751_v1c15780).

Tetrahydrofolate biosynthesis, GTP => THF (module M00126, complete in this genome):
(1) GTP <=> Formamidopyrimidine nucleoside triphosphate. GTP + H2O <=> Formamidopyrimidine nucleoside triphosphate (R00428, EC 3.5.4.16). Catalysed by GTP cyclohydrolase IA: folE (PF1751_v1c38420), folE (PF1751_v1c46070); GTP cyclohydrolase IB: PF1751_v1c55020.
(2) Formamidopyrimidine nucleoside triphosphate <=> 2,5-Diaminopyrimidine nucleoside triphosphate. Formamidopyrimidine nucleoside triphosphate + H2O <=> 2,5-Diaminopyrimidine nucleoside triphosphate + Formate (R05046, EC 3.5.4.16). Catalysed by GTP cyclohydrolase IA: folE; GTP cyclohydrolase IB: PF1751_v1c55020.
(3) 2,5-Diaminopyrimidine nucleoside triphosphate <=> 2,5-Diamino-6-(5'-triphosphoryl-3',4'-trihydroxy-2'-oxopentyl)-amino-4-oxopyrimidine (R05048, EC 3.5.4.16). Catalysed by GTP cyclohydrolase IA: folE; GTP cyclohydrolase IB: PF1751_v1c55020.
(4) 2,5-Diamino-6-(5'-triphosphoryl-3',4'-trihydroxy-2'-oxopentyl)-amino-4-oxopyrimidine <=> 7,8-Dihydroneopterin 3'-triphosphate. 7,8-Dihydroneopterin 3'-triphosphate + H2O <=> 2,5-Diamino-6-(5'-triphosphoryl-3',4'-trihydroxy-2'-oxopentyl)-amino-4-oxopyrimidine (R04639, EC 3.5.4.16). Catalysed by GTP cyclohydrolase IA: folE; GTP cyclohydrolase IB: PF1751_v1c55020.
(5) 7,8-Dihydroneopterin 3'-triphosphate <=> Dihydroneopterin phosphate. Reaction R04638. No gene is listed for this step.
(6) Dihydroneopterin phosphate <=> 7,8-Dihydroneopterin. Reaction R04621. No gene is listed for this step.
* Alternative to steps 5-6: 7,8-Dihydroneopterin 3'-triphosphate <=> 7,8-Dihydroneopterin. 7,8-Dihydroneopterin 3'-triphosphate + 3 H2O <=> 7,8-Dihydroneopterin + 3 Orthophosphate (R04620, EC 3.1.3.1). Catalysed by alkaline phosphatase D: PF1751_v1c07760, phoD (PF1751_v1c18140).
(7) 7,8-Dihydroneopterin <=> 6-(Hydroxymethyl)-7,8-dihydropterin. 7,8-Dihydroneopterin <=> Glycolaldehyde + 6-(Hydroxymethyl)-7,8-dihydropterin (R03504, EC 4.1.2.25). Catalysed by 7,8-dihydroneopterin aldolase/epimerase/oxygenase: folB (PF1751_v1c50120).
(8) 6-(Hydroxymethyl)-7,8-dihydropterin <=> 6-Hydroxymethyl-7,8-dihydropterin diphosphate. ATP + 6-(Hydroxymethyl)-7,8-dihydropterin <=> AMP + 6-Hydroxymethyl-7,8-dihydropterin diphosphate (R03503, EC 2.7.6.3). Catalysed by 2-amino-4-hydroxy-6-hydroxymethyldihydropteridine diphosphokinase: folK (PF1751_v1c46910), folK (PF1751_v1c50110).
(9) From the product of step 7: 6-(Hydroxymethyl)-7,8-dihydropterin <=> Dihydropteroate. 6-(Hydroxymethyl)-7,8-dihydropterin + 4-Aminobenzoate <=> Dihydropteroate + H2O (R03066, EC 2.5.1.15). Catalysed by dihydropteroate synthase: folP (PF1751_v1c47090).
(10) From the product of step 8: 6-Hydroxymethyl-7,8-dihydropterin diphosphate <=> Dihydropteroate. 6-Hydroxymethyl-7,8-dihydropterin diphosphate + 4-Aminobenzoate <=> Diphosphate + Dihydropteroate (R03067, EC 2.5.1.15). Catalysed by dihydropteroate synthase: folP.
(11) Dihydropteroate <=> Dihydrofolate. ATP + Dihydropteroate + L-Glutamate <=> ADP + Orthophosphate + Dihydrofolate (R02237, EC 6.3.2.12, 6.3.2.17). Catalysed by dihydrofolate synthase / folylpolyglutamate synthase: folC (PF1751_v1c36920).
(12) Dihydrofolate <=> Tetrahydrofolate. Tetrahydrofolate + NAD+ <=> Dihydrofolate + NADH + H+ (R00936, EC 1.5.1.3). Catalysed by dihydrofolate reductase: folA (PF1751_v1c52180); dihydromonapterin reductase / dihydrofolate reductase: PF1751_v1c46060. Alternatively: Tetrahydrofolate + NADP+ <=> Dihydrofolate + NADPH + H+ (R00939, EC 1.5.1.3). Catalysed by dihydrofolate reductase: folA; dihydromonapterin reductase / dihydrofolate reductase: PF1751_v1c46060.

De novo purine biosynthesis, PRPP + glutamine => IMP (module M00048, complete in this genome):
(1) 5-Phospho-alpha-D-ribose 1-diphosphate + L-Glutamine <=> 5-Phosphoribosylamine. 5-Phosphoribosylamine + Diphosphate + L-Glutamate <=> L-Glutamine + 5-Phospho-alpha-D-ribose 1-diphosphate + H2O (R01072, EC 2.4.2.14). Catalysed by amidophosphoribosyltransferase: purF (PF1751_v1c36890).
(2) 5-Phosphoribosylamine <=> 5'-Phosphoribosylglycinamide. ATP + 5-Phosphoribosylamine + Glycine <=> ADP + Orthophosphate + 5'-Phosphoribosylglycinamide (R04144, EC 6.3.4.13). Catalysed by phosphoribosylamine---glycine ligase: purD (PF1751_v1c05730).
(3) 5'-Phosphoribosylglycinamide <=> 5'-Phosphoribosyl-N-formylglycinamide. 10-Formyltetrahydrofolate + 5'-Phosphoribosylglycinamide <=> Tetrahydrofolate + 5'-Phosphoribosyl-N-formylglycinamide (R04325, EC 2.1.2.2). Catalysed by phosphoribosylglycinamide formyltransferase 1: purN (PF1751_v1c39960). Alternatively: Formate + ATP + 5'-Phosphoribosylglycinamide <=> ADP + Orthophosphate + 5'-Phosphoribosyl-N-formylglycinamide (R06974, EC 6.3.1.21). Catalysed by phosphoribosylglycinamide formyltransferase 2: purT (PF1751_v1c45050).
(4) 5'-Phosphoribosyl-N-formylglycinamide <=> 2-(Formamido)-N1-(5'-phosphoribosyl)acetamidine. ATP + 5'-Phosphoribosyl-N-formylglycinamide + L-Glutamine + H2O <=> ADP + Orthophosphate + 2-(Formamido)-N1-(5'-phosphoribosyl)acetamidine + L-Glutamate (R04463, EC 6.3.5.3). Catalysed by phosphoribosylformylglycinamidine synthase: purL (PF1751_v1c45180).
(5) 2-(Formamido)-N1-(5'-phosphoribosyl)acetamidine <=> Aminoimidazole ribotide. ATP + 2-(Formamido)-N1-(5'-phosphoribosyl)acetamidine <=> ADP + Orthophosphate + Aminoimidazole ribotide (R04208, EC 6.3.3.1). Catalysed by phosphoribosylformylglycinamidine cyclo-ligase: purM (PF1751_v1c39950).
